output_orthofinder_from_ec042 (PaulineGHG/aucomana): TCA cycle IV (2-oxoglutarate decarboxylase)
Organism: an organism or community that the file does not name
9 reactions and 14 genes.

reaction | equation | compartment | EC | gene rule | PMID
FUMHYDR-RXN: fumarate hydratase class I, anaerobic | (S)-malate <-> H2O + fumarate | cytosol | - | (UTI89_C1799) or (UTI89_C1800) or (UTI89_C4715) | -
RXN-14971: fumarate reductase | an electron-transfer quinone + succinate <-> an electron-transfer quinol + fumarate | cytosol | - | (UTI89_C4753) or (UTI89_C4754) | -
MALATE-DEH-RXN: NAD-dependent malic enzyme | (S)-malate + NAD+ <-> oxaloacetate + NADH + H+ | cytosol | - | (UTI89_C3667) or (UTI89_C1697) | -
CITSYN-RXN: citrate synthase | acetyl-CoA + H2O + oxaloacetate -> citrate + coenzyme A + H+ | cytosol | - | UTI89_C0715 | -
ACONITATEDEHYDR-RXN: aconitate hydratase 1 (citrate hydro-lyase 1) | citrate <-> cis-aconitate + H2O | cytosol | - | (UTI89_C0769) or (UTI89_C1547) or (UTI89_C0131) | -
ACONITATEHYDR-RXN: cis-aconitate hydratase | cis-aconitate + H2O <-> D-threo-isocitrate | cytosol | - | (UTI89_C0769) or (UTI89_C1547) or (UTI89_C0131) | -
ISOCITDEH-RXN: isocitrate dehydrogenase [NADP] | D-threo-isocitrate + NADP+ <-> 2-oxoglutarate + CO2 + NADPH | cytosol | - | UTI89_C1266 | -
RXN-7774: menaquinone biosynthesis protein [includes: 2-succinyl-6-hydroxy 2,4-cyclohexadiene-1-carboxylate synthase; 2-oxoglutarate decarboxylase] | 2-oxoglutarate + H+ -> succinate semialdehyde + CO2 | cytosol | - | UTI89_C2548 | -
SUCCSEMIALDDEHYDROG-RXN: succinate-semialdehyde dehydrogenase [NADP+] | succinate semialdehyde + H2O + NADP+ -> succinate + NADPH + 2 H+ | cytosol | - | UTI89_C3016 | -